SRR9275562.asm1 (Gibbons-Lab/2021_microbiome_course_data): genome-scale metabolic model of an organism or community that the file does not name
File SRR9275562.asm1.xml.gz in the GitHub repository Gibbons-Lab/2021_microbiome_course_data.
Description: This model was built with CarveMe version 1.5.1

The model has 2254 reactions, 1447 metabolites and 537 genes. Metabolites by compartment: cytosol 993, extracellular space 234, periplasm 220.
The model file names no subsystems; reactions are grouped by the subsystem or pathway that their identifiers have in BiGG, VMH, KEGG or MetaCyc, so a group may be only a fragment of its pathway.

Subsystems (reactions, genes):
- Exchange and demand reactions: 233, 0
- Transport, Inner Membrane: 204, 93
- Transport: 164, 105
- Alternate Carbon Metabolism: 108, 73
- Cofactor and Prosthetic Group Biosynthesis: 102, 71
- Glycerophospholipid metabolism: 94, 9
- Nucleotide Salvage Pathway: 83, 45
- Transport, Outer Membrane Porin: 76, 1
- PHAs Metabolism: 73, 1
- Fatty Acid Metabolism: 65, 12
- Cell Envelope Biosynthesis: 48, 21
- Reactions with no subsystem: 47, 30
- Inorganic Ion Transport and Metabolism: 44, 36
- Transport, extracellular: 43, 27
- Amino Acid Metabolism: 40, 24
- Membrane Lipid Metabolism: 35, 4
- Arginine and proline metabolism: 32, 20
- Cholesterol degradation: 29, 2
- Purine and Pyrimidine Biosynthesis: 28, 32
- Methionine Metabolism: 28, 20
- Glycolysis / Gluconeogenesis: 24, 26
- Tyrosine, Tryptophan, and Phenylalanine Metabolism: 21, 24
- Transport, Outer Membrane: 20, 0
- Valine, leucine, and isoleucine metabolism: 19, 16
- Amino acids and related molecules: 18, 10
- Murein Recycling: 17, 8
- Histidine metabolism: 16, 13
- Threonine and Lysine Metabolism: 16, 19
- Cofactor and Prosthetic Group Metabolism: 16, 15
- Butanoate metabolism: 15, 9
- Pentose phosphate pathway: 14, 12
- Cysteine Metabolism: 13, 12
- Citric Acid Cycle: 13, 16
- Nucleotide Metabolism: 13, 13
- Oxidative Phosphorylation: 13, 18
- Starch and sucrose metabolism: 13, 10
- Folate Metabolism: 13, 13
- Pyruvate metabolism: 12, 14
- ATP-driven transport: 12, 15
- Murein Biosynthesis: 11, 4
- Purine metabolism: 11, 9
- Glycine and Serine Metabolism: 10, 15
- Xenobiotic tolerance: 10, 1
- Carbohydrates and related molecules: 9, 5
- Alternate Carbon and Nitrogen source, Amines and Polyamines Metabolism: 9, 1
- Glycine, serine and threonine metabolism: 8, 8
- Polyprenyl Metabolism: 8, 3
- Metabolite Repair: 8, 1
- Nucleotides and nucleic acids: 8, 3
- Pentose and glucuronate interconversions: 7, 3
- Alanine and Aspartate Metabolism: 7, 12
- Fatty acid activation: 7, 6
- Glutamate metabolism: 7, 13
- Transport, ABC system: 6, 9
- Fructose and mannose metabolism: 6, 5
- Redox Metabolism: 6, 6
- Pyrimidine metabolism: 6, 4
- Secondary transporters: 6, 3
- Iron uptake and metabolism: 6, 2
- Lipid Metabolism: 6, 3
- Transport of unknown mechanism: 5, 0
- Nitrogen metabolism: 5, 3
- Aromatic Compound degradation: 5, 2
- Folate biosynthesis: 5, 3
- Vitamins and Cofactor Biosynthesis: 5, 1
- Valine, leucine and isoleucine degradation: 5, 4
- Central Metabolism: 4, 3
- Thiamine metabolism: 4, 2
- Methylglyoxal Metabolism: 4, 7
- Transport, solvent extrusion: 4, 2
- Glyoxylate and dicarboxylate metabolism: 4, 4
- Glyoxylate Metabolism: 4, 3
- Sterol Biosynthesis: 4, 1
- Fatty acid synthesis: 4, 1
- Xylan Metabolism: 4, 2
- Anaplerotic Reactions: 4, 5
- Alanine, aspartate and glutamate metabolism: 3, 2
- Lysine metabolism: 3, 4
- Amino acid metabolism: Valine, Leucine and Isoleucine biosynthesis: 3, 3
- Riboflavin metabolism: 3, 2
- Nucleotides: 3, 1
- Purine metabolism (De novo): 3, 4
- Tryptophan metabolism: 3, 5
- Nicotinate and nicotinamide metabolism: 3, 2
- NAD Metabolism: 3, 2
- Lipids: 3, 1
- Fatty Acid Degradation: 3, 7
- Phosphate and sulfur: 3, 0
- PEP-dependent transporter: 3, 2
- Galactose metabolism: 3, 2
- Carbohydrate Metabolism: 3, 1
- Cell Wall/Membrane/Envelope Metabolism: 3, 2
- Glycolysis: 2, 1
- Ubiquinone and other terpenoid-quinone biosynthesis: 2, 0
- Selenoamino acid metabolism: 2, 2
- Lysine biosynthesis: 2, 2
- Stickland Reaction: 2, 2
- Glycerolipid metabolism: 2, 6
- Lysine degradation: 2, 0
- Other Amino Acid Metabolism: 2, 4
- One carbon pool by folate: 2, 1
- Cholesterol metabolism: 2, 2
- Glucan Metabolism: 2, 2
- Mannan Metabolism: 2, 0
- Terpenoid backbone biosynthesis: 2, 1
- Inositol phosphate metabolism: 2, 1
- Propanoate metabolism: 2, 2
- Mannitol Metabolism: 2, 1
- Sulfur metabolism: 2, 0
- Channel-type facilitator: 2, 1
- Biomass and maintenance functions: 2, 1
- Vitamin B6 metabolism: 2, 1
- TCA cycle: 2, 3
- Gluconeogenesis: 2, 1
- Phosphonate and phosphate metabolism: 2, 1
- Inorganic polyphosphates metabolism: 2, 1
- Aminosugar metabolism: 2, 2
- Pantothenate and CoA biosynthesis: 1, 0
- Aromatic Compounds Degradation, B Ketoadipate pathway: 1, 0
- Benzoate degradation: 1, 0
- Urea cycle and metabolism of amino groups: 1, 1
- Aromatic Acid Breakdown: 1, 1
- Aminosugars metabolism: 1, 1
- Alternate Carbon, Butanediol Metabolism: 1, 1
- Pyruvate Met: 1, 1
- aminophosphonate metabolism: 1, 0
- Coenzymes and prosthetic groups: 1, 1
- Amino acid metabolism: Cysteine and Methionine metabolism: 1, 1
- IMP Biosynthesis: 1, 2
- Ubiquinone Biosynthesis: 1, 0
- Phenylalanine, tyrosine and tryptophan biosynthesis: 1, 2
- beta-Alanine metabolism: 1, 1
- Cofactor and Prosthetic Group Biosynthesis, Pantothenate and CoA Biosynthesis: 1, 1
- Alternate Carbon and Nitrogen source, Dipeptide Metabolism: 1, 1
- Cell Envelope Biosynthesis, Cellulose Metabolism: 1, 1
- Carbon metabolism: 1, 0
- Alternate Carbon and Nitrogen source, Ectoine Metabolism: 1, 1
- Alternate Carbon, Ascorbate and Aldarate Metabolism: 1, 1
- Alternate Carbon and Nitrogen source, D Amino acids Metabolism: 1, 0
- Pyrimidine catabolism: 1, 2
- Methionine Salvage: 1, 0
- Membrane bioenergetics: 1, 0
- Energy Production and Conversion: 1, 1
- Glutathione metabolism: 1, 1
- Hydrogen production: 1, 0
- Phenylacetyl-CoA pathway: 1, 1
- Sulfite metabolism: 1, 0
- Aromatic Compounds Degradation, Toluene Pathway: 1, 0
- Citrate cycle (TCA cycle): 1, 1
- Fatty acid elongation: 1, 1
- L-alpha-aminoadipic acid (L-AAA) biosynthesis: 1, 0
- Laminarine Metabolism: 1, 2
- Alternate Carbon: 1, 1
- Other: 1, 0
- NO3 transport: 1, 0
- Nitrite metabolism: 1, 1
- ORN transport: 1, 1
- Phenylalanine metabolism: 1, 0
- Aromatic Compounds Degradation, Phenylacetyl CoA Catabolom: 1, 0
- Pyruvate metabolism/TCA Reactions: 1, 1
- Calvin cycle/Pentose phosphate pathway: 1, 1
- Translation: 1, 2
- Raffinose Metabolism: 1, 1
- Alternate Carbon source: 1, 1
- Oxidoreduction of electron transfer metabolites: 1, 1
- Thiamin Biosynthesis: 1, 1
- Peptidoglycan Metabolism: 1, 1

Biomass reaction Biomass reaction: 0.000223 10-Formyltetrahydrofolate + 0.513689 L-Alanine + 0.000223 S-Adenosyl-L-methionine + 0.295792 L-Arginine + 0.241055 L-Asparagine + 0.241055 L-Aspartate + 54.1248 ATP + 0.005205 Calcium + 0.005205 Chloride + 0.000576 Coenzyme A + 0.0001 Co2+ + 0.133508 CTP + 0.000709 Copper + 0.09158 L-Cysteine + 0.026166 DATP + 0.027017 DCTP + 0.027017 DGTP + 0.026166 DTTP + 0.000223 Flavin adenine dinucleotide oxidized + 0.006715 Fe2+ + 0.007808 Iron (Fe3+) + 0.26316 L-Glutamine + 0.26316 L-Glutamate + 0.612638 Glycine + 0.215096 GTP + 48.6015 H2O + 0.094738 L-Histidine + 0.290529 L-Isoleucine + 0.195193 Potassium + 0.450531 L-Leucine + 0.343161 L-Lysine + 0.153686 L-Methionine + 0.008675 Magnesium + 0.000223 5,10-Methylenetetrahydrofolate + 0.000691 Manganese + 0.0001 Menaquinol 8 + 0.001831 Nicotinamide adenine dinucleotide + 0.000447 Nicotinamide adenine dinucleotide phosphate + 0.185265 L-Phenylalanine + 0.221055 L-Proline + 0.000223 Pyridoxal 5'-phosphate + 0.000223 Riboflavin C17H20N4O6 + 0.215792 L-Serine + 0.004338 Sulfate + 0.000223 5,6,7,8-Tetrahydrofolate + 0.000223 Thiamine diphosphate + 0.253687 L-Threonine + 0.056843 L-Tryptophan + 0.137896 L-Tyrosine + 0.1 Undecaprenyl-diphospho-N-acetylmuramoyl-(N-acetylglucosamine)-L-ala-D-glu-meso-2,6-diaminopimeloyl-D-ala-D-ala + 0.144104 UTP + 0.423162 L-Valine + 0.000341 Zinc => 53.95 ADP + 53.95 H+ + 53.9457 Phosphate + 0.773903 Diphosphate